AGORA2 Escherichia coli KTE116: Vitamin B12 metabolism
Organism: Escherichia coli KTE116
22 reactions and 18 genes.

reaction | equation | compartment | EC | gene rule | PMID
ADCOBASr: adenosylcobinamide amidohydrolase | adenosyl-cobyric acid + 1-Aminopropan-2-ol <=> Adenosyl cobinamide + Water | cytosol | 3.5.1.90 | WP_001307158.1 | -
ADOCBIK: Adenosyl cobinamide kinase | Adenosyl cobinamide + ATP => Adenosyl cobinamide phosphate + ADP + proton | cytosol | 2.7.1.156 | A1Y3_RS10180 or (A1Y3_RS20850 or WP_000951845.1) | -
ACBIPGT: Adenosyl cobinamide phosphate guanyltransferase | Adenosyl cobinamide phosphate + GTP + proton => Adenosine-GDP-cobinamide + Diphosphate | cytosol | 2.7.1.156 | 1182708.3.3097_35.peg | -
ADOCBLS: Adenosylcobalamin 5-phosphate synthase | Adenosine-GDP-cobinamide + N1-(alpha-D-ribosyl)-5,6-dimethylbenzimidazole => Adenosylcobalamin + GMP + proton | cytosol | 3.1.3.73 | 1182708.3.3096_37.peg | -
CBLAT: cob(I)alamin adenosyltransferase | ATP + Cob(I)alamin + proton <=> Adenosylcobalamin + triphosphate(5-) | cytosol | 2.5.1.17 | - | -
CBIAT: Cobinamide adenyltransferase | ATP + Cobinamide + proton <=> Adenosyl cobinamide + triphosphate(5-) | cytosol | 2.5.1.17 | A1Y3_RS17260 or A1Y3_RS13810 | -
ADOCBIK2: Adenosyl cobinamide kinase (GTP) | Adenosyl cobinamide + GTP => Adenosyl cobinamide phosphate + GDP + proton | cytosol | 2.7.1.156 | A1Y3_RS10180 or (WP_000951845.1 or A1Y3_RS20850) | -
ADCPS1: adenosylcobinamide-phosphate synthase | adenosyl-cobyric acid + 1-Aminopropan-2-ol + ATP => Adenosyl cobinamide + ADP + proton + hydrogenphosphate | cytosol | 6.3.1.10 | 1182708.3.2055.peg | -
ADCPS2: adenosylcobinamide-phosphate synthase | adenosyl-cobyric acid + D-1-Aminopropan-2-ol O-phosphate + ATP => Adenosyl cobinamide phosphate + ADP + proton + hydrogenphosphate | cytosol | 6.3.1.10 | 1182708.3.2055.peg | -
CBL2D: NADH cobIIalamin oxidoreductase | 2 Cob(I)alamin + proton + Nicotinamide adenine dinucleotide <=> 2 Cob(II)alamin + Nicotinamide adenine dinucleotide - reduced | cytosol | 1.16.1.4 | A1Y3_RS10085 | -
CPC4MT: precorrin-4 C11-methyltransferase | S-Adenosyl-L-methionine + cobalt-precorrin 4 => S-Adenosyl-L-homocysteine + cobalt-precorrin 5 + proton | cytosol | 2.1.1.133 | - | -
P1CM: S adenosyl L methionine precorrin 1 C methyltransferase | S-Adenosyl-L-methionine + Precorrin 1 <=> S-Adenosyl-L-homocysteine + dihydrosirohydrochlorin | cytosol | - | A1Y3_RS02720 | -
UPP3MT3: S adenosyl L methionine uroporphyrinogen III C methyltransferase | S-Adenosyl-L-methionine + Uroporphyrinogen III <=> S-Adenosyl-L-homocysteine + proton + Precorrin 1 | cytosol | - | A1Y3_RS02720 | -
SHCHD2: sirohydrochlorin dehydrogenase (NAD) | dihydrosirohydrochlorin + Nicotinamide adenine dinucleotide => proton + Nicotinamide adenine dinucleotide - reduced + sirohydrochlorin | cytosol | 1.3.1.76, 2.1.1.107 | 1182708.3.4677_1_2.peg or 1182708.3.4677_1_2.peg | -
SHCHF: sirohydrochlorin ferrochelatase | Fe2+ + sirohydrochlorin => 3 proton + Siroheme | cytosol | 2.1.1.107, 1.3.1.76, 4.99.1.4 | A1Y3_RS02720 | -
CPC5MT: precorrin-5 C1-methyltransferase | S-Adenosyl-L-methionine + cobalt-precorrin 5 + Water => Acetaldehyde + S-Adenosyl-L-homocysteine + cobalt-precorrin 6 + proton | cytosol | 2.1.1.- | - | -
CPPPGO2: Oxygen Independent coproporphyrinogen-III oxidase | 2 S-Adenosyl-L-methionine + Coproporphyrinogen III => 2 Carbon dioxide + 2 5-Deoxyadenosine + 2 L-methionine + Protoporphyrinogen IX | cytosol | 1.3.99.22 | A1Y3_RS23985 | -
PPPGO3: protoporphyrinogen oxidase (anaerobic) | 3 Fumarate + Protoporphyrinogen IX => Protoporphyrin + 3 Succinate | cytosol | 1.3.3.4 | A1Y3_RS00075 | -
CYRDAR: cob(II)yrinic acid a,c-diamide reductase | 2 Cob(II)yrinate a,c diamide + Nicotinamide adenine dinucleotide - reduced => 2 Cob(I)yrinate a,c diamide + proton + Nicotinamide adenine dinucleotide | cytosol | 1.16.8.1 | - | -
CYRDAAT: cob(I)yrinic acid a,c-diamide adenosyltransferase | ATP + Cob(I)yrinate a,c diamide + proton => Adenosyl cobyrinate diamide + triphosphate(5-) | cytosol | 2.5.1.17 | 1182708.3.1612_31.peg or 1182708.3.2346_29.peg or 1182708.3.3113_30.peg | -
LTHRK: L threonine kinase | ATP + L-threonine => ADP + proton + L-Threonine O-3-phosphate | cytosol | 2.7.1.177 | - | -
RZ5PP: alpha-ribazole 5-phosphate phosphatase | N1-(5-Phospho-alpha-D-ribosyl)-5,6-dimethylbenzimidazole + Water => hydrogenphosphate + N1-(alpha-D-ribosyl)-5,6-dimethylbenzimidazole | cytosol | 3.1.3.- | A1Y3_RS17645 | -

Genes: 1182708.3.3097_35.peg, WP_001307158.1, 1182708.3.2055.peg, A1Y3_RS10180, A1Y3_RS20850, WP_000951845.1, 1182708.3.3096_37.peg, A1Y3_RS17260, A1Y3_RS13810, A1Y3_RS10085, A1Y3_RS23985, 1182708.3.1612_31.peg, 1182708.3.2346_29.peg, 1182708.3.3113_30.peg, A1Y3_RS02720, A1Y3_RS00075, A1Y3_RS17645, 1182708.3.4677_1_2.peg